AGORA2 Enterococcus faecalis B2685, a genome-scale metabolic model of Enterococcus faecalis B2685: subsystems with one or two reactions

Benzoate degradation
- 2-Hydroxymuconate ⇌ 4-Oxalocrotonate in the cytosol. 4-oxalocrotonate tautomerase (EC 5.3.2.6), encoded by SOI_RS18120.
- 2-Carboxy-2,5-dihydro-5-oxofuran-2-acetate + H+ → 5-Oxo-4,5-dihydrofuran-2-acetate + CO2 in the cytosol. 4-carboxymuconolactone decarboxylase (EC 4.1.1.44), encoded by SOI_RS18750.

Vitamin B6 metabolism
- H2O + O-Phospho-4-hydroxy-L-threonine → 4-Hydroxy-L-threonine + phosphate in the cytosol. 4-Hydroxy-L-threonine synthase (EC 4.2.3.1), encoded by SOI_RS16180.
- ATP + Pyridoxal → ADP + H+ + Pyridoxal 5-phosphate in the cytosol. Pyridoxal Kinase (EC 2.7.1.35), no gene assigned.

Aminobenzoate degradation
- 4-nitrophenyl phosphate(2-) + H2O → H+ + phosphate + 4-Hydroxynitrobenzene, p-Nitrophenol in the cytosol. 4-Nitrophenyl phosphate phosphohydrolase (EC 3.1.3.1, 3.1.3.2, 3.1.3.41), encoded by SOI_RS19000.

Ascorbate and aldarate metabolism
- L-ascorbate-6-phosphate + H2O → 3-keto-L-gulonate-6-phosphate + H+ in the cytosol. L-ascorbate 6-phosphate lactonase (EC 3.1.1.-), encoded by SOI_RS10225.

Beta-alanine metabolism
- L-aspartate + H+ → beta-alanine + CO2 in the cytosol. Aspartate 1-Decarboxylase (EC 4.1.1.11, 4.1.1.15), encoded by 1157388.3.1778.peg.

Biotin metabolism
- Holocarboxylase (biotin covalent bound to Lys residue of apoC) + ATP + Bicarbonate → ADP + Carboxybiotin-carboxyl-carrier protein + H+ + phosphate in the cytosol. biotin-carboxyl-carrier-protein:carbon-dioxide ligase (ADP-forming), encoded by SOI_RS18215 and unknown gene and SOI_RS20240 and SOI_RS18205.

Nucleotide sugar metabolism
- dTTP + D-Glucose 1-phosphate + H+ → dTDP-glucose(2-) + Diphosphate in the cytosol. Glucose-1-Phosphate Thymidylyltransferase (EC 2.7.7.24), encoded by SOI_RS15350.
- dTDP-glucose(2-) → dTDP-4-dehydro-6-deoxy-alpha-D-glucose(2-) + H2O in the cytosol. DTDPglucose 4, 6-Dehydratase (EC 4.2.1.46), encoded by SOI_RS15340 or SOI_RS15255.

Heparan sulfate degradation
- H2O + Lactulose → D-Fructose + D-Galactose in the cytosol. B-galactosidase (Lactulose), encoded by 1157388.3.1771_15.peg or 1157388.3.2489_12.peg or 1157388.3.780_15.peg.

tRNA Charging
- L-Glutamyl-tRNA(Glu) + H+ + NADPH → L-Glutamate 1-semialdehyde + NADP+ + tRNA (Glu) in the cytosol. glutamyl-tRNA reductase (EC 1.2.1.70), no gene assigned.
- ATP + L-glutamate + tRNA (Glu) → AMP + L-Glutamyl-tRNA(Glu) + Diphosphate in the cytosol. Glutamyl-tRNA synthetase (EC 6.1.1.17), encoded by SOI_RS04415.

Tetrahydrobiopterin metabolism
- GTP + H2O → 7,8-dihydroneopterin 3-triphosphate(4-) + Formate + H+ in the cytosol. GTP Cyclohydrolase I (EC 3.5.4.16), encoded by 1157388.3.3078_1.peg.

Miscellaneous
- CO2 + H2O ⇌ H+ + Bicarbonate in the cytosol. Carboxylic Acid Dissociation (EC 4.2.1.1), no gene assigned.

Selenoamino acid metabolism
- H2O + selenomethionine ⇌ 2-Oxobutanoate + Methaneselenol + Ammonium in the cytosol. Cystathionine Gamma-Lyase (EC 4.4.1.1), encoded by 1157388.3.279.peg.
- ATP + H2O + Selenide → AMP + phosphate + Selenophosphate in the cytosol. Selenophosphate Synthase (EC 2.7.9.3), encoded by SOI_RS16705.

Biosynthesis of siderophore group nonribosomal peptides
- H2O + Isochorismate → 2,3-Dihydro-2,3-dihydroxybenzoate + Pyruvate in the cytosol. isochorismatase (EC 3.3.2.1), encoded by SOI_RS19565.

Unassigned
- H+ + Oxaloacetate → CO2 + Pyruvate in the cytosol. Oxaloacetate Decarboxylase (EC 1.1.1.38, 1.1.1.40, 4.1.1.-, 4.1.1.3), encoded by SOI_RS04135 or SOI_RS04175 or SOI_RS04170 or SOI_RS04130.
- ATP + D-glycerate → 3-Phospho-D-glycerate + ADP + H+ in the cytosol. ATP:(R)-Glycerate 3-Phosphotransferase Ec:2.7.1.31, encoded by SOI_RS17065.

Oxidative phosphorylation
- H2O + Diphosphate → H+ + 2 phosphate in the cytosol. Inorganic Diphosphatase (EC 3.6.1.1), encoded by SOI_RS12575.

Lipoate metabolism
- ATP + Lipoate ⇌ lipoyl-AMP(1-) + Diphosphate in the cytosol. RE1944 (EC 2.3.1.65), encoded by SOI_RS17500 or SOI_RS07860 or SOI_RS17555.

Lipopolysaccharide biosynthesis
- dTDP-4-dehydro-6-deoxy-L-mannose(2-) + H+ + NADPH ⇌ dTDP-L-rhamnose + NADP+ in the cytosol. dTDP-4-dehydrorhamnose reductase, reversible (EC 1.1.1.133), encoded by SOI_RS15335.

Others
- H2O + Peptide-L-methionine + Oxidized thioredoxin ⇌ Peptide-L-methionine (R)-S-oxide + Reduced thioredoxin in the cytosol. Peptide-methionine thioredoxin-disulfide S-oxidoreductase, encoded by SOI_RS19895.

Sulfur metabolism
- H+ + NADPH + Oxidized thioredoxin ⇌ NADP+ + Reduced thioredoxin in the cytosol. Thioredoxin reductase (EC 1.8.1.9), encoded by SOI_RS11270 or SOI_RS18320.